AGORA2 Escherichia coli O104 H4 str 11 04080: Pyruvate metabolism
Organism: Escherichia coli O104 H4 str 11 04080
35 reactions and 71 genes.

- (3S)-citramalyl-CoA(5-) <=> H2O + itaconyl-CoA(5-) in the cytosol. L-Citramalyl-CoA hydro-lyase, encoded by BAE59_RS07420.
- Aminoacetaldehyde + H2O + NAD+ <=> Glycine + 2 H+ + NADH in the cytosol. aldehyde dehydrogenase (aminoacetaldehyde, nad[c]) (EC 1.2.1.3), encoded by WP_000115944.1 or WP_000183978.1 or WP_000153502.1 or WP_001075711.1.
- (R)-Acetoin <=> (S)-Acetoin in the cytosol. (R)-Acetoin racemase, encoded by BAE59_RS05285 or WP_000816280.1.
- CO2 + NADH + Succinyl-CoA => 2-Oxoglutarate + CoA + NAD+ in the cytosol. 2-Oxogluterate synthase (EC 1.2.4.2, 1.8.1.4, 2.3.1.61), encoded by BAE59_RS16565 or BAE59_RS16570.
- D-Glyceraldehyde + H+ + NADH <=> Glycerol + NAD+ in the cytosol. alcohol dehydrogenase (glycerol) (EC 1.1.1.1), encoded by (WP_000061766.1 or BAE59_RS12085 or BAE59_RS16945 or BAE59_RS14665 or WP_001386983.1 or WP_000737352.1 or BAE59_RS09750 or BAE59_RS08425 or BAE59_RS06555 or BAE59_RS28550) or WP_001058807.1.
- (S)-lactaldehyde + NAD+ => H+ + methylglyoxal + NADH in the cytosol. Alcohol Dehydrogenase (L-Lactaldehyde) (EC 1.1.1.21, 1.1.1.6), encoded by WP_001058807.1.
- Reduced glutathione + methylglyoxal => (R)-S-lactoylglutathionate(1-) in the cytosol. Lactoylglutathione Lyase (EC 4.4.1.5), encoded by BAE59_RS18080 or WP_001237796.1.
- H2O + (R)-S-lactoylglutathionate(1-) => Reduced glutathione + H+ + D-lactate in the cytosol. Hydroxyacylglutathione Hydrolase (EC 3.1.2.6), encoded by BAE59_RS13980 or WP_001052751.1.
- 2 Ferricytochrome c + D-lactate => 2 Ferrocytochrome C + 2 H+ + Pyruvate in the cytosol. D-Lactate dehydrogenase irreversible (EC 1.1.2.4, 1.1.2.5), encoded by BAE59_RS09370 or BAE59_RS24705 or WP_000097390.1.
- 2-Oxobutanoate + H+ + Pyruvate => (S)-2-Aceto-2-hydroxybutanoate + CO2 in the cytosol. 2-aceto-2-hydroxybutanoate synthase (EC 2.2.1.6), encoded by WP_001387298.1 or WP_000168480.1.
- Propanal + Pyruvate <=> 4-Hydroxy-2-oxohexanoate in the cytosol. 4-hydroxy-2-oxohexanoate pyruvate-lyase (propanal-forming), encoded by BAE59_RS14795 or WP_001013499.1.
- D-lactate + NAD+ <=> H+ + NADH + Pyruvate in the cytosol. D-Lactate Dehydrogenase (EC 1.1.1.28), encoded by (WP_000097390.1 or BAE59_RS09370 or BAE59_RS24705) or (BAE59_RS24705 or BAE59_RS09370 or WP_000097390.1).
- CoA + Pyruvate => Acetyl-CoA + Formate in the cytosol. pyruvate formate lyase (EC 2.3.1.54), encoded by (BAE59_RS10170 or BAE59_RS19370 or BAE59_RS03980) or (BAE59_RS19375 or BAE59_RS10175 or BAE59_RS19775).
- Acetaldehyde + CoA + NAD+ <=> Acetyl-CoA + H+ + NADH in the cytosol. acetaldehyde dehydrogenase (acetylating) (EC 1.2.1.10), encoded by BAE59_RS26380 or BAE59_RS08425 or WP_000044314.1.
- Acetyl-CoA + Carboxybiotin-carboxyl-carrier protein => Holocarboxylase (biotin covalent bound to Lys residue of apoC) + Malonyl-CoA in the cytosol. Acetyl-CoA:carbon-dioxide ligase (ADP-forming) (EC 6.4.1.2), encoded by BAE59_RS25610 and BAE59_RS13825.
- Acetyl-CoA + CO2 + Reduced ferredoxin <=> CoA + Oxidized ferredoxin + H+ + Pyruvate in the cytosol. Pyruvate-flavodoxin oxidoreductase (EC 1.2.7.-) (EC 1.2.7.1), encoded by BAE59_RS09355.
- H2O + Pyruvate + Ubiquinone-8 => Acetate + CO2 + Ubiquinol-8 in the cytosol. pyruvate oxidase (EC 1.2.2.2), encoded by BAE59_RS19615.
- Acetate + ATP <=> Acetyl phosphate + ADP in the cytosol. acetate kinase (EC 2.7.2.1), encoded by (BAE59_RS03985 or WP_000095707.1 or BAE59_RS25510) or BAE59_RS03985.
- Acetyl phosphate + H2O => Acetate + H+ + phosphate in the cytosol. acylphosphatase (2) (EC 3.6.1.7), encoded by BAE59_RS20125.
- Acetate + Diphosphate => Acetyl phosphate + phosphate in the cytosol. Pyrophosphate:acetate phosphotransferase, encoded by WP_000661649.1 or WP_000855388.1 or BAE59_RS14630 or BAE59_RS15635.
- Acetyl-CoA + phosphate <=> Acetyl phosphate + CoA in the cytosol. phosphotransacetylase (EC 2.3.1.8), encoded by WP_000086722.1 or BAE59_RS25515.
- H+ + O2 + phosphate + Pyruvate => Acetyl phosphate + CO2 + Hydrogen peroxide in the cytosol. pyruvate oxidase (EC 1.2.3.3), encoded by WP_000815352.1.
- Formate + H+ => CO2 + Hydrogen in the cytosol. Formate-hydrogen lyase (EC 1.2.1.2, 1.12.1.2), no gene assigned.
- D-lactate + Ubiquinone-8 => Pyruvate + Ubiquinol-8 in the cytosol. D-lactate dehydrogenase (EC 1.1.2.4), encoded by BAE59_RS09370 or BAE59_RS24705 or WP_000097390.1.
- H2O + (S)-lactaldehyde + NAD+ => 2 H+ + L-lactate + NADH in the cytosol. Lactaldehyde Dehydrogenase (EC 1.2.1.22), encoded by BAE59_RS06550 or BAE59_RS09520.
- L-lactate => Acetaldehyde + Formate in the cytosol. S lactate acetaldehyde lyase formate forming, encoded by BAE59_RS12785.
- 2 Ferricytochrome c + L-lactate => 2 Ferrocytochrome C + 2 H+ + Pyruvate in the cytosol. L-Lactate dehydrogenase, irreversible, encoded by BAE59_RS06665.
- L-lactate + Ubiquinone-8 => Pyruvate + Ubiquinol-8 in the cytosol. L-Lactate dehydrogenase (ubiquinone) (EC 1.1.2.3), encoded by BAE59_RS06665.
- L-lactate + Menaquinone 8 => Menaquinol 8 + Pyruvate in the cytosol. L-Lactate dehydrogenase (menaquinone) (EC 1.1.2.3), encoded by BAE59_RS06665.
- glycolaldehyde + H+ + NADH <=> 1,2-Ethanediol + NAD+ in the cytosol. Lactaldehyde reductase (glycolaldehyde), encoded by WP_000013588.1 or BAE59_RS01810.
- L-malate + NADP+ => CO2 + NADPH + Pyruvate in the cytosol. Malic Enzyme (NADP) (EC 1.1.1.40), encoded by WP_000342642.1 or BAE59_RS26420.
- glycerone + Phosphoenolpyruvate => Dihydroxyacetone phosphate + Pyruvate in the cytosol. Dihydroxyacetone phosphotransferase (EC 2.7.1.121), encoded by BAE59_RS01110 or BAE59_RS01110 or BAE59_RS01110 or BAE59_RS01115 or BAE59_RS01110 or BAE59_RS01120.
- Dihydroxyacetone phosphate => methylglyoxal + phosphate in the cytosol. Methylglyoxal Synthase (EC 4.2.3.3), encoded by WP_001386685.1 or BAE59_RS20095.
- CO2 + H2O + Phosphoenolpyruvate => H+ + Oxaloacetate + phosphate in the cytosol. phosphoenolpyruvate carboxylase (EC 4.1.1.31), encoded by WP_001005579.1 or BAE59_RS10195.
- Oxaloacetate + Diphosphate => CO2 + Phosphoenolpyruvate + phosphate in the cytosol. Pyrophosphate:oxaloacetate carboxy-lyase (transphosphorylating), encoded by BAE59_RS02480 or WP_000122080.1.

Genes: BAE59_RS07420, WP_000115944.1, WP_000183978.1, WP_000153502.1, WP_001075711.1, BAE59_RS26380, BAE59_RS08425, WP_000044314.1, BAE59_RS25610, BAE59_RS13825, WP_001387298.1, WP_000168480.1, BAE59_RS03985, WP_000095707.1, BAE59_RS25510, BAE59_RS05285, WP_000816280.1, BAE59_RS20125, BAE59_RS16565, BAE59_RS16570, WP_000061766.1, BAE59_RS12085, BAE59_RS16945, BAE59_RS14665, WP_001386983.1, WP_000737352.1, BAE59_RS09750, BAE59_RS06555, BAE59_RS28550, WP_001058807.1, BAE59_RS01110, BAE59_RS01115, BAE59_RS01120, BAE59_RS09370, BAE59_RS24705, WP_000097390.1, BAE59_RS13980, WP_001052751.1, BAE59_RS14795, WP_001013499.1, BAE59_RS12785, BAE59_RS06550, BAE59_RS09520, WP_000013588.1, BAE59_RS01810, BAE59_RS18080, WP_001237796.1, BAE59_RS06665, WP_000342642.1, BAE59_RS26420, WP_001386685.1, BAE59_RS20095, BAE59_RS10170, BAE59_RS19370, BAE59_RS03980, BAE59_RS19375, BAE59_RS10175, BAE59_RS19775, BAE59_RS09355, BAE59_RS19615, WP_001005579.1, BAE59_RS10195, WP_000661649.1, WP_000855388.1, BAE59_RS14630, BAE59_RS15635, BAE59_RS02480, WP_000122080.1, WP_000086722.1, BAE59_RS25515, WP_000815352.1